iMK_draft04 (jdtibochab/sensitivityAnalysis): Exchange
Organism: an organism or community that the file does not name
40 reactions and 7 genes.
The model file names no subsystems; reactions are grouped by the subsystem or pathway that their identifiers have in BiGG, VMH, KEGG or MetaCyc, so a group may be only a fragment of its pathway.

reaction | equation | compartment | EC | gene rule | PMID
CMLDC: 4 carboxymuconolactone decarboxylase | 4-Carboxymuconolactone → CO2 + H+ + 5-Oxo-4,5-dihydrofuran-2-acetate | cytosol | 4.1.1.44 | CylT007954-RA | -
GK2: Guanylate kinase  GMPdATP | DATP C10H12N5O12P3 + GMP C10H12N5O8P ⇌ DADP C10H12N5O9P2 + GDP C10H12N5O11P2 | cytosol | 2.7.4.8 | CylT001092-RA or CylT007619-RA or CylT010997-RA or CylT024556-RA | -
PFK_2: Phosphofructokinase | ATP C10H12N5O13P3 + D-Tagatose 6-phosphate → ADP C10H12N5O10P2 + H+ + D-Tagatose 1,6-biphosphate | cytosol | 2.7.1.11, 2.7.1.144, 2.7.1.56 | CylT000392-RA | -
PRAMPC_1: Phosphoribosyl AMP cyclohydrolase | H+ + H2O + 1-(5-Phosphoribosyl)-AMP → 1-(5-Phosphoribosyl)-5-[(5-phosphoribosylamino)methylideneamino]imidazole-4-carboxamide | cytosol | 3.5.4.19 | CylT013175-RA | -
Boundary reactions, extracellular space, both ways: Sodium; Nitrate; H+; Phosphate; H2O; Fe2+; Chloride; Copper; Sulfate; Molybdate; Zinc 2+; Co2+; Manganese 2+; Cob(I)alamin; Biotin; Thiamin; Light; Bicarbonate; Nitrite; Ammonium; O2; Sulfite; Magnesium; Glycolate C2H3O3; Selenite; D-Glucose; Hydrogen; Folate; Hydrogen cyanide; Cyanate; Thiocyanate; D-Lactate; Ethanol; Carbon monoxide; Urea CH4N2O; CO2.